formylTHFbiosynthesisI, formylTHFbiosynthesisII, folatetransformations, glycinebiosynthesisI, purinedegradationII(anaerobic), folatepolyglutamylationI, photorespiration in an organism or community that the file does not name
Subsystem of PlantCoreMetabolism v2.1.0 (corihart/Thesis_code), a genome-scale metabolic model of an organism or community that the file does not name. It holds 3 reactions.

- L-Serine + Tetrahydrofolate <=> Glycine + H2O + METHYLENE-THF in the cytoplasm. GLYOHMETRANS-RXN:NIL (EC 2.1.2.1), no gene assigned.
- L-Serine + Tetrahydrofolate + 0.1 H+ <=> H2O + METHYLENE-THF + Glycine in the mitochondrion. GLYOHMETRANS-RXN:NIL (EC 2.1.2.1), no gene assigned.
- Tetrahydrofolate + L-Serine + 0.18 H+ <=> Glycine + H2O + METHYLENE-THF in the plastid. GLYOHMETRANS-RXN:NIL (EC 2.1.2.1), no gene assigned.